Proline Synthesis in Xylella fastidiosa 9a5c
Subsystem of Xylella_fastidiosa_9a5c_SEED_model (yw595/SEED), a genome-scale metabolic model of Xylella fastidiosa 9a5c. It holds 4 reactions and 3 genes.

1. ATP:L-glutamate 5-phosphotransferase (rxn00179), EC 2.7.2.11
   ATP + L-Glutamate + H+ <-> ADP + L-Glutamyl 5-phosphate  (cytosol)
   Genes: peg.1001

2. L-Glutamate-5-semialdehyde:NADP+ 5-oxidoreductase (phosphorylationg) (rxn02373), EC 1.2.1.41
   NADPH + L-Glutamyl 5-phosphate -> NADP + Phosphate + L-Glutamate5-semialdehyde  (cytosol)
   Genes: peg.1002

3. L-Proline:NAD+ 5-oxidoreductase (rxn00929), EC 1.5.1.2
   NAD + L-Proline <-> NADH + H+ + 1-Pyrroline-5-carboxylate  (cytosol)
   Genes: peg.2696

4. L-Proline:NADP+ 5-oxidoreductase (rxn00931), EC 1.5.1.2
   NADP + L-Proline <-> NADPH + H+ + 1-Pyrroline-5-carboxylate  (cytosol)
   Genes: peg.2696

Genes: peg.1001, peg.2696, peg.1002